Gut microbiome atlas model msp_1979: genome-scale metabolic model of Lachnospiraceae bacterium UBA3273 (metagenomic species pangenome msp_1979)
An automatically built model of a metagenomic species pangenome from the Human Gut Microbiome Atlas. It has no gene rules.

The model has 1441 reactions, 1418 metabolites and 0 genes. Metabolites by compartment: cytosol 1274, boundary 143, extracellularC 1.
The model file names no subsystems; reactions are grouped by the subsystem or pathway that their identifiers have in BiGG, VMH, KEGG or MetaCyc, so a group may be only a fragment of its pathway.

Subsystems (reactions, genes):
- Reactions with no subsystem: 414, 0
- Transport: 154, 0
- Exchange and demand reactions: 135, 0
- Purine metabolism: 61, 0
- Pyrimidine metabolism: 48, 0
- Fatty acid biosynthesis: 37, 0
- Cysteine and methionine metabolism: 24, 0
- Amino sugar and nucleotide sugar metabolism: 21, 0
- Arginine and proline metabolism: 20, 0
- Nicotinate and nicotinamide metabolism: 19, 0
- Pentose and glucuronate interconversions: 19, 0
- Glycolysis / Gluconeogenesis: 17, 0
- Starch and sucrose metabolism: 17, 0
- Phenylalanine, tyrosine and tryptophan biosynthesis: 16, 0
- Terpenoid backbone biosynthesis: 16, 0
- Biosynthesis of 12-, 14- and 16-membered macrolides: 16, 0
- Pantothenate and CoA biosynthesis: 14, 0
- Galactose metabolism: 14, 0
- One carbon pool by folate: 14, 0
- Porphyrin and chlorophyll metabolism: 13, 0
- Fructose and mannose metabolism: 13, 0
- Valine, leucine and isoleucine biosynthesis: 13, 0
- Glycine, serine and threonine metabolism: 12, 0
- Folate biosynthesis: 12, 0
- Lysine biosynthesis: 12, 0
- Aminoacyl-tRNA biosynthesis: 12, 0
- Alanine, aspartate and glutamate metabolism: 11, 0
- Pyruvate metabolism: 11, 0
- Glycerolipid metabolism: 11, 0
- Pentose phosphate pathway: 11, 0
- Histidine metabolism: 10, 0
- Glycerophospholipid metabolism: 9, 0
- Thiamine metabolism: 8, 0
- Peptidoglycan biosynthesis: 8, 0
- Propanoate metabolism: 7, 0
- Glyoxylate and dicarboxylate metabolism: 7, 0
- Benzoate degradation: 7, 0
- Drug metabolism - other enzymes: 7, 0
- Nitrogen metabolism: 6, 0
- Streptomycin biosynthesis: 6, 0
- Phenylalanine metabolism: 6, 0
- Valine, leucine and isoleucine degradation: 6, 0
- Butanoate metabolism: 6, 0
- Riboflavin metabolism: 5, 0
- Citrate cycle (TCA cycle): 5, 0
- Cyanoamino acid metabolism: 5, 0
- Chlorocyclohexane and chlorobenzene degradation: 5, 0
- Methane metabolism: 4, 0
- Glutathione metabolism: 4, 0
- Ubiquinone and other terpenoid-quinone biosynthesis: 4, 0
- Fatty Acid Degradation: 4, 0
- Sphingolipid metabolism: 4, 0
- Primary bile acid biosynthesis: 4, 0
- Aminobenzoate degradation: 4, 0
- Steroid hormone biosynthesis: 4, 0
- Vitamin B6 metabolism: 3, 0
- D-Glutamine and D-glutamate metabolism: 3, 0
- D-Alanine metabolism: 3, 0
- Sulfur metabolism: 3, 0
- Chloroalkane and chloroalkene degradation: 3, 0
- Styrene degradation: 3, 0
- alpha-Linolenic acid metabolism: 3, 0
- Nitrotoluene degradation: 3, 0
- Lysine degradation: 2, 0
- Carbon fixation in photosynthetic organisms: 2, 0
- Biotin metabolism: 2, 0
- Inositol phosphate metabolism: 2, 0
- L-idonate degradation: 2, 0
- Caprolactam degradation: 2, 0
- Tryptophan metabolism: 2, 0
- Selenocompound metabolism: 2, 0
- Phenylpropanoid biosynthesis: 2, 0
- Butirosin and neomycin biosynthesis: 2, 0
- (aminomethyl)phosphonate degradation: 1, 0
- pyruvate fermentation to acetate and lactate I: 1, 0
- superoxide radicals degradation: 1, 0
- glucose and glucose-1-phosphate degradation: 1, 0
- superpathway of chorismate metabolism: 1, 0
- S-methyl-5-thio-alpha-D-ribose 1-phosphate degradation II: 1, 0
- sorbitol biosynthesis II: 1, 0
- choline-O-sulfate degradation: 1, 0
- Toluene degradation: 1, 0
- Synthesis and degradation of ketone bodies: 1, 0
- succinoglycan biosynthesis: 1, 0
- sedoheptulose bisphosphate bypass: 1, 0
- L-lysine biosynthesis I: 1, 0
- glycocholate metabolism (bacteria): 1, 0
- methylglyoxal degradation VI: 1, 0
- superpathway of seleno-compound metabolism: 1, 0
- D-Arginine and D-ornithine metabolism: 1, 0
- enterobacterial common antigen biosynthesis: 1, 0
- lactose degradation II: 1, 0
- Dioxin degradation: 1, 0
- poly(ribitol phosphate) wall teichoic acid biosynthesis I (B. subtilis): 1, 0
- acetyl-CoA fermentation to butanoate II: 1, 0
- Isoflavonoid biosynthesis: 1, 0
- Biosynthesis of ansamycins: 1, 0
- Metabolism of xenobiotics by cytochrome P450: 1, 0
- colanic acid building blocks biosynthesis: 1, 0
- glycine betaine biosynthesis IV (from glycine): 1, 0
- L-tyrosine degradation IV (to 4-methylphenol): 1, 0
- N-Glycan biosynthesis: 1, 0
- Ether lipid metabolism: 1, 0
- Glycosphingolipid biosynthesis - ganglio series: 1, 0
- Penicillin and cephalosporin biosynthesis: 1, 0
- Carotenoid biosynthesis: 1, 0
- UREA CYCLE: 1, 0
- vancomycin resistance I: 1, 0
- Ascorbate and aldarate metabolism: 1, 0
- Biosynthesis of unsaturated fatty acids: 1, 0
- superpathway of branched chain amino acid biosynthesis: 1, 0
- superpathway of phospholipid biosynthesis I (bacteria): 1, 0
- Lipoic acid metabolism: 1, 0
- sulfide oxidation III (persulfide dioxygenase): 1, 0
- ketogluconate metabolism: 1, 0
- Limonene and pinene degradation: 1, 0
- ATP biosynthesis: 1, 0
- L-leucine degradation I: 1, 0

Biomass reaction Biomass_Bacteria: 54.613 H2O + 59.98 ATP + 0.001787 NAD + 4.5e-05 NADH + 0.000335 NADPH + 0.000112 NADP + 0.000168 CoA + 0.01128 NH3 + 0.000223 FAD + 0.000223 Pyridoxal phosphate + 0.000223 S-Adenosyl-L-methionine + 0.000279 Acetyl-CoA + 0.2557 L-Glutamate + 0.000223 Heme + 0.003008 Mn2+ + 0.5953 Glycine + 0.003008 Zn2+ + 0.4991 L-Alanine + 0.2091 GTP + 0.3334 L-Lysine + 0.2342 L-Aspartate + 0.000223 GSH + 0.00376 Sulfate + 0.2874 L-Arginine + 0.1298 CTP + 0.2557 L-Glutamine + 0.2097 L-Serine + 0.000223 TPP + 0.003008 Cu2+ + 0.1493 L-Methionine + 0.1401 UTP + 0.004512 Ca2+ + 0.05523 L-Tryptophan + 0.18 L-Phenylalanine + 0.134 L-Tyrosine + 3.1e-05 Malonyl-CoA + 9.8e-05 Succinyl-CoA + 0.08899 L-Cysteine + 0.000223 Tetrahydrofolate + 0.004512 Cl- + 0.4378 L-Leucine + 0.02481 dATP + 0.03327 Putrescine + 0.0921 L-Histidine + 0.000223 5-10-Methylenetetrahydrofolate + 0.2148 L-Proline + 0.2342 L-Asparagine + 0.003008 Co2+ + 0.4119 L-Valine + 0.2465 L-Threonine + 0.000223 10-Formyltetrahydrofolate + 0.000223 Chorismate + 0.000223 Riboflavin + 0.02561 dGTP + 0.007519 Mg + 0.006744 Spermidine + 0.2823 L-Isoleucine + 0.000223 5-Methyltetrahydrofolate + 0.02561 dCTP + 0.02481 TTP + 0.000223 Siroheme + 5.5e-05 Bactoprenyl diphosphate + 0.006767 Fe2+ + 0.006767 fe3 + 0.001345 two linked disacharide tripeptide murein units (uncrosslinked, middle of chain) + 0.000605 two disacharide linked murein units, tripeptide crosslinked tetrapeptide (A2pm->D-ala) (middle of chain) + 0.005381 two linked disacharide tetrapeptide murein units (uncrosslinked, middle of chain) + 0.005448 two disacharide linked murein units, tetrapeptide corsslinked tetrapeptide (A2pm->D-ala) (middle of chain) + 0.000673 three disacharide linked murein units (tetrapeptide crosslinked tetrapeptide (A2pm->D-ala) & tetrapeptide corsslinked tetrapeptide (A2pm->D-ala)) (middle of chain) => 59.81 ADP + 58.8062 Phosphate + 0.7498 PPi + 59.81 H+ + Biomass